One subsystem of bin26_SPAdes_re-assembly_contigs.fa_assembly.RAST.mdl (vicru93/Community-scale-metabolic-modelling-in-AD), a genome-scale metabolic model of an organism or community that the file does not name: 13 reactions and 24 genes.
The model file names no subsystems; reactions are grouped by the subsystem or pathway that their identifiers have in BiGG, VMH, KEGG or MetaCyc, so a group may be only a fragment of its pathway.

- NADP + 2,3-Dihydroxy-3-methylvalerate <=> NADPH + H+ + (R)-3-Hydroxy-3-methyl-2-oxopentanoate in the cytosol. (R)-2,3-Dihydroxy-3-methylpentanoate:NADP+ oxidoreductase (isomerizing) (EC 1.1.1.86), encoded by bin26_SPAdes_re-assembly_contigs.fa_assembly.RAST.CDS.1831 or (bin26_SPAdes_re-assembly_contigs.fa_assembly.RAST.CDS.1831_mRNA and bin26_SPAdes_re-assembly_contigs.fa_assembly.RAST.CDS.1831).
- 2-Aceto-2-hydroxybutanoate <=> (R)-3-Hydroxy-3-methyl-2-oxopentanoate in the cytosol. (S)-2-Aceto-2-hydroxybutanoate:NADP+ oxidoreductase (isomerizing) (EC 5.4.99.3, 1.1.1.86), encoded by bin26_SPAdes_re-assembly_contigs.fa_assembly.RAST.CDS.1831 or (bin26_SPAdes_re-assembly_contigs.fa_assembly.RAST.CDS.1831_mRNA and bin26_SPAdes_re-assembly_contigs.fa_assembly.RAST.CDS.1831).
- 3-Isopropylmalate <=> H2O + 2-Isopropylmaleate in the cytosol. 3-Isopropylmalate hydro-lyase (EC 4.2.1.33), encoded by bin26_SPAdes_re-assembly_contigs.fa_assembly.RAST.CDS.2127 and bin26_SPAdes_re-assembly_contigs.fa_assembly.RAST.CDS.1233_mRNA and bin26_SPAdes_re-assembly_contigs.fa_assembly.RAST.CDS.2127_mRNA and bin26_SPAdes_re-assembly_contigs.fa_assembly.RAST.CDS.2126 and bin26_SPAdes_re-assembly_contigs.fa_assembly.RAST.CDS.2126_mRNA and bin26_SPAdes_re-assembly_contigs.fa_assembly.RAST.CDS.1233.
- 2-Isopropylmalate <=> H2O + 2-Isopropylmaleate in the cytosol. 2-Isopropylmalate hydro-lyase (EC 4.2.1.33), encoded by (bin26_SPAdes_re-assembly_contigs.fa_assembly.RAST.CDS.2126 and bin26_SPAdes_re-assembly_contigs.fa_assembly.RAST.CDS.2126_mRNA) or (bin26_SPAdes_re-assembly_contigs.fa_assembly.RAST.CDS.2127 and bin26_SPAdes_re-assembly_contigs.fa_assembly.RAST.CDS.2127_mRNA and bin26_SPAdes_re-assembly_contigs.fa_assembly.RAST.CDS.1233_mRNA and bin26_SPAdes_re-assembly_contigs.fa_assembly.RAST.CDS.1233).
- NAD + 3-Isopropylmalate <=> NADH + H+ + 2-isopropyl-3-oxosuccinate in the cytosol. 3-Isopropylmalate:NAD+ oxidoreductase (EC 1.1.1.85), encoded by bin26_SPAdes_re-assembly_contigs.fa_assembly.RAST.CDS.2125 and bin26_SPAdes_re-assembly_contigs.fa_assembly.RAST.CDS.2125_mRNA.
- H+ + 2-isopropyl-3-oxosuccinate => CO2 + 4MOP in the cytosol. 2-Oxo-4-methyl-3-carboxypentanoate decarboxylation, no gene assigned.
- 2,3-Dihydroxy-3-methylvalerate => H2O + 3MOP in the cytosol. (R)-2,3-Dihydroxy-3-methylpentanoate hydro-lyase (EC 4.2.1.9), encoded by bin26_SPAdes_re-assembly_contigs.fa_assembly.RAST.CDS.1830 and bin26_SPAdes_re-assembly_contigs.fa_assembly.RAST.CDS.1830_mRNA and bin26_SPAdes_re-assembly_contigs.fa_assembly.RAST.CDS.1726_mRNA and bin26_SPAdes_re-assembly_contigs.fa_assembly.RAST.CDS.1726.
- NADH + CO2 + 2-Oxobutyrate <=> NAD + D-erythro-3-Methylmalate in the cytosol. (2R,3S)-3-methylmalate:NAD+ oxidoreductase (EC 1.1.1.85), encoded by bin26_SPAdes_re-assembly_contigs.fa_assembly.RAST.CDS.2125 and bin26_SPAdes_re-assembly_contigs.fa_assembly.RAST.CDS.2125_mRNA.
- NADP + 2,3-Dihydroxy-isovalerate <=> NADPH + H+ + 2-Oxo-3-hydroxyisovalerate in the cytosol. (R)-2,3-Dihydroxy-3-methylbutanoate:NADP+ oxidoreductase (isomerizing) (EC 1.1.1.86), encoded by bin26_SPAdes_re-assembly_contigs.fa_assembly.RAST.CDS.1831 or (bin26_SPAdes_re-assembly_contigs.fa_assembly.RAST.CDS.1831_mRNA and bin26_SPAdes_re-assembly_contigs.fa_assembly.RAST.CDS.1831).
- Pyruvate + H+ + 2-Oxobutyrate => CO2 + 2-Aceto-2-hydroxybutanoate in the cytosol. pyruvate:2-oxobutanoate acetaldehydetransferase (decarboxylating) (EC 2.2.1.6), encoded by bin26_SPAdes_re-assembly_contigs.fa_assembly.RAST.CDS.1833_mRNA and bin26_SPAdes_re-assembly_contigs.fa_assembly.RAST.CDS.1414_mRNA and bin26_SPAdes_re-assembly_contigs.fa_assembly.RAST.CDS.1832 and bin26_SPAdes_re-assembly_contigs.fa_assembly.RAST.CDS.1832_mRNA and bin26_SPAdes_re-assembly_contigs.fa_assembly.RAST.CDS.1833 and bin26_SPAdes_re-assembly_contigs.fa_assembly.RAST.CDS.1414.
- 2 Pyruvate + H+ => CO2 + (2S)-2-hydroxy-2-methyl-3-oxobutanoate in the cytosol. pyruvate:pyruvate acetaldehydetransferase (decarboxylating) (EC 4.1.3.18, 2.2.1.6), encoded by bin26_SPAdes_re-assembly_contigs.fa_assembly.RAST.CDS.1833_mRNA and bin26_SPAdes_re-assembly_contigs.fa_assembly.RAST.CDS.1414_mRNA and bin26_SPAdes_re-assembly_contigs.fa_assembly.RAST.CDS.1832 and bin26_SPAdes_re-assembly_contigs.fa_assembly.RAST.CDS.1832_mRNA and bin26_SPAdes_re-assembly_contigs.fa_assembly.RAST.CDS.1833 and bin26_SPAdes_re-assembly_contigs.fa_assembly.RAST.CDS.1414.
- (2R)-2,3-dihydroxy-3-methylbutanoate => H2O + 3-Methyl-2-oxobutanoate in the cytosol. (R)-2,3-Dihydroxy-3-methylbutanoate hydro-lyase (EC 4.2.1.9), encoded by bin26_SPAdes_re-assembly_contigs.fa_assembly.RAST.CDS.1830 and bin26_SPAdes_re-assembly_contigs.fa_assembly.RAST.CDS.1830_mRNA and bin26_SPAdes_re-assembly_contigs.fa_assembly.RAST.CDS.1726_mRNA and bin26_SPAdes_re-assembly_contigs.fa_assembly.RAST.CDS.1726.
- H2O + Acetyl-CoA + 3-Methyl-2-oxobutanoate => CoA + H+ + 2-Isopropylmalate in the cytosol. acetyl-CoA:3-methyl-2-oxobutanoate C-acetyltransferase (thioester-hydrolysing, carboxymethyl-forming) (EC 2.3.3.13, 4.1.3.12), encoded by bin26_SPAdes_re-assembly_contigs.fa_assembly.RAST.CDS.1231_mRNA and bin26_SPAdes_re-assembly_contigs.fa_assembly.RAST.CDS.1234 and bin26_SPAdes_re-assembly_contigs.fa_assembly.RAST.CDS.1231 and bin26_SPAdes_re-assembly_contigs.fa_assembly.RAST.CDS.1234_mRNA.

Genes: bin26_SPAdes_re-assembly_contigs.fa_assembly.RAST.CDS.1231_mRNA, bin26_SPAdes_re-assembly_contigs.fa_assembly.RAST.CDS.1234, bin26_SPAdes_re-assembly_contigs.fa_assembly.RAST.CDS.1231, bin26_SPAdes_re-assembly_contigs.fa_assembly.RAST.CDS.1234_mRNA, bin26_SPAdes_re-assembly_contigs.fa_assembly.RAST.CDS.1831, bin26_SPAdes_re-assembly_contigs.fa_assembly.RAST.CDS.1831_mRNA, bin26_SPAdes_re-assembly_contigs.fa_assembly.RAST.CDS.2127, bin26_SPAdes_re-assembly_contigs.fa_assembly.RAST.CDS.1233_mRNA, bin26_SPAdes_re-assembly_contigs.fa_assembly.RAST.CDS.2127_mRNA, bin26_SPAdes_re-assembly_contigs.fa_assembly.RAST.CDS.2126, bin26_SPAdes_re-assembly_contigs.fa_assembly.RAST.CDS.2126_mRNA, bin26_SPAdes_re-assembly_contigs.fa_assembly.RAST.CDS.1233, bin26_SPAdes_re-assembly_contigs.fa_assembly.RAST.CDS.2125, bin26_SPAdes_re-assembly_contigs.fa_assembly.RAST.CDS.2125_mRNA, bin26_SPAdes_re-assembly_contigs.fa_assembly.RAST.CDS.1830, bin26_SPAdes_re-assembly_contigs.fa_assembly.RAST.CDS.1830_mRNA, bin26_SPAdes_re-assembly_contigs.fa_assembly.RAST.CDS.1726_mRNA, bin26_SPAdes_re-assembly_contigs.fa_assembly.RAST.CDS.1726, bin26_SPAdes_re-assembly_contigs.fa_assembly.RAST.CDS.1833_mRNA, bin26_SPAdes_re-assembly_contigs.fa_assembly.RAST.CDS.1414_mRNA, bin26_SPAdes_re-assembly_contigs.fa_assembly.RAST.CDS.1832, bin26_SPAdes_re-assembly_contigs.fa_assembly.RAST.CDS.1832_mRNA, bin26_SPAdes_re-assembly_contigs.fa_assembly.RAST.CDS.1833, bin26_SPAdes_re-assembly_contigs.fa_assembly.RAST.CDS.1414

Subsystem: Valine, leucine and isoleucine biosynthesis